Cucumber (AsaLap/PlantGEMs): Polyunsaturated fatty acid biosynthesis
Organism: an organism or community that the file does not name
6 reactions and 12 genes.

1. 3-oxoacyl-(acyl-carrier protein) reductase, chloroplast / 3-ketoacyl-acyl carrier protein reductase, EC 1.1.1.100
   3-Oxostearoyl-CoA + NADPH + H+_c => 3-Hydroxyoctadecanoyl-CoA + NADP+  (cytosol)
   Genes: CsGy2G017700.1 or CsGy3G036280.1 or CsGy4G018020.1 or CsGy4G018030.1 or CsGy4G018050.1 or CsGy4G010860.1 or CsGy4G010860.1

2. ATTSC13/CER10/ECR/TSC13 (ENOYL-COA REDUCTASE); 3-oxo-5-alpha-steroid 4-dehydrogenase/ fatty acid elongase/ trans-2-enoyl-CoA reductase (NADPH), EC 1.3.1.-
   (2E)-Octadecenoyl-CoA + NADPH + H+_c => Stearoyl-CoA + NADP+  (cytosol)
   Genes: CsGy5G017380.1

3. 3-oxoacyl-(acyl-carrier protein) reductase, chloroplast / 3-ketoacyl-acyl carrier protein reductase, EC 1.1.1.100
   3-Oxostearoyl-[acp] + NADPH + H+_c => 3-Hydroxyoctadecanoyl-[acp] + NADP+  (cytosol)
   Genes: CsGy2G017700.1 or CsGy3G036280.1 or CsGy4G018020.1 or CsGy4G018030.1 or CsGy4G018050.1 or CsGy4G010860.1 or CsGy4G010860.1

4. MOD1 (MOSAIC DEATH 1); enoyl-[acyl-carrier-protein] reductase (NADH)/ oxidoreductase, EC 1.3.1.-
   (2E)-Octadecenoyl-[acp] + NADH + H+_c <=> Octadecanoyl-[acyl-carrier protein] + NAD+  (cytosol)
   Genes: CsGy1G029270.1 or CsGy5G017380.1

5. ACX3 (ACYL-COA OXIDASE 3); acyl-CoA oxidase, EC 1.3.3.6
   (6Z,9Z,12Z,15Z,18Z,21Z)-Tetracosahexaenoyl-CoA + FAD => (2E,6Z,9Z,12Z,15Z,18Z,21Z)-Tetracosahepta-2,6,9,12,15,18,21-enoyl-CoA + FADH2  (cytosol)
   Genes: CsGy2G025640.1 or CsGy2G025640.1 or CsGy5G004430.1 or CsGy3G028980.1 or CsGy5G004430.1 or CsGy4G004570.1

6. ACX3 (ACYL-COA OXIDASE 3); acyl-CoA oxidase, EC 1.3.3.6
   (6Z,9Z,12Z,15Z,18Z)-Tetracosapentaenoyl-CoA + FAD => (2E,6Z,9Z,12Z,15Z,18Z)-Tetracosahexa-2,6,9,12,15,18-enoyl-CoA + FADH2  (cytosol)
   Genes: CsGy2G025640.1 or CsGy2G025640.1 or CsGy5G004430.1 or CsGy3G028980.1 or CsGy5G004430.1 or CsGy4G004570.1